Lactobacillus iners SPIN 2503V10-D (Tjmoutinho/Lactobacillus): Lysine biosynthesis
Organism: Lactobacillus iners
3 reactions.
The model file names no subsystems; reactions are grouped by the subsystem or pathway that their identifiers have in BiGG, VMH, KEGG or MetaCyc, so a group may be only a fragment of its pathway.

1. rxn03012 (rxn03012_c), EC 3.5.99.-
   L-2-Amino-6-oxopimelate => H2O + H+ + tetrahydrodipicolinate  (cytosol)

2. UDP-N-acetylmuramoyl-L-alanyl-D-glutamate:(L)-meso-2,6-diaminoheptanedioate gamma-ligase (ADP-forming) (rxn02011_c), EC 6.3.2.13
   ATP + meso-2,6-Diaminopimelate + UDP-N-acetylmuramoyl-L-alanyl-D-glutamate => ADP + Phosphate + H+ + UDP-N-acetylmuramoyl-L-alanyl-D-gamma-glutamyl-meso-2-6-diaminopimelate  (cytosol)

3. UDP-N-acetylmuramoyl-L-alanyl-D-glutamyl-meso-2,6-diaminoheptanedioate:D-alanyl-D-alanine ligase(ADP-forming) (rxn03164_c), EC 6.3.2.10, 6.3.2.15
   ATP + Ala-Ala + UDP-N-acetylmuramoyl-L-alanyl-D-gamma-glutamyl-meso-2-6-diaminopimelate => ADP + Phosphate + H+ + UDP-N-acetylmuramoyl-L-alanyl-D-glutamyl-6-carboxy-L-lysyl-D-alanyl- D-alanine  (cytosol)